One subsystem of SRR9220169.asm1 (Gibbons-Lab/2021_microbiome_course_data), a genome-scale metabolic model of an organism or community that the file does not name: 7 reactions and 5 genes.
The model file names no subsystems; reactions are grouped by the subsystem or pathway that their identifiers have in BiGG, VMH, KEGG or MetaCyc, so a group may be only a fragment of its pathway.

reaction | equation | compartment | EC | gene rule | PMID
Adenylate kinase (d form) | DAMP + DATP ⇌ 2 DADP | cytosol | - | k141_48_70 | -
ADPglucose diphosphatase | ADPglucose + H2O → AMP + D-Glucose 1-phosphate + 2 H+ | cytosol | 3.6.1.13, 3.6.1.21, 3.6.1.9 | k141_32_7 | -
3'-Phospho-5'-adenylyl sulfate 3'-phosphohydrolase | H2O + 3'-Phosphoadenylyl sulfate → Adenosine 5'-phosphosulfate + Phosphate | cytosol | 3.1.3.7 | k141_20_8 | -
Adenylate kinase | CMP + CTP ⇌ 2 CDP | cytosol | - | k141_48_70 | -
Adenylate kinase | CTP + DCMP ⇌ CDP + DCDP | cytosol | - | k141_48_70 | -
Nucleoside-diphosphate kinase (ATP dIDP) | ATP + DIDP; 2'-deoxyinosine-5'-diphosphate(3-) ⇌ ADP + DITP(4-) | cytosol | 2.7.4.6 | k141_29_272 | -
Sulfate adenylyltransferase | ATP + H+ + Sulfate → Adenosine 5'-phosphosulfate + Diphosphate | cytosol | 2.7.7.4 | k141_52_58 | -

Genes: k141_48_70, k141_32_7, k141_20_8, k141_29_272, k141_52_58

Subsystem: Nucleotides